ecoli_k12 (kshitijtandon/fisabio-gapseq-workshop): PWY-8189
Organism: an organism or community that the file does not name
4 reactions and 1 gene.

reaction | equation | compartment | EC | gene rule | PMID
L-Alanine:2-oxoglutarate aminotransferase | 2-Oxoglutarate + L-Alanine ⇌ Pyruvate + L-Glutamate | cytosol | 2.6.1.2 | NP_416793.1 | -
pyruvate ferredoxin oxidoreductase | H+ + CO2 + Acetyl-CoA + 2 Reducedferredoxin ⇌ Pyruvate + CoA + 2 Oxidizedferredoxin | cytosol | 1.2.7.1 | - | -
PDH2 | 2 H+ + Pyruvate + CoA + FMN → CO2 + Acetyl-CoA + FMNH2 | cytosol | 1.2.7.1, 1.2.7.2 | - | -
2-oxobutanoate:ferredoxin 2-oxidoreductase (CoA-propionylating) | CoA + 2-Oxobutyrate + 2 Oxidizedferredoxin → H+ + CO2 + Propionyl-CoA + 2 Reducedferredoxin | cytosol | 1.2.7.1, 1.2.7.2 | - | -